One subsystem of AGORA2 Escherichia coli 99 1805, a genome-scale metabolic model of Escherichia coli 99 1805, version 2.01: 6 reactions and 11 genes.

reaction | equation | compartment | EC | gene rule | PMID
GTP:alpha-D-glucose-1-phosphate guanylyltransferase | D-Glucose 1-phosphate + GTP + H+ → GDP-glucose + Diphosphate | cytosol | - | BC69_RS05365 or WP_000011613.1 | -
CDP-3,6-dideoxy-D-glucose 2-epimerase | CDP-3,6-dideoxy-D-glucose ⇌ CDP-3,6-dideoxy-D-mannose | cytosol | - | BC69_RS22460 or WP_000866672.1 | -
ADP:glucose-1-phosphate adenylyltransferase | ADP + D-Glucose 1-phosphate + H+ ⇌ ADP alpha-D-glucoside(2-) + phosphate | cytosol | - | WP_001090366.1 | -
Glucose-1-Phosphate Thymidylyltransferase | dTTP + D-Glucose 1-phosphate + H+ → dTDP-glucose(2-) + Diphosphate | cytosol | 2.7.7.24 | BC69_RS22475 or WP_000676061.1 | -
DTDPglucose 4, 6-Dehydratase | dTDP-glucose(2-) → dTDP-4-dehydro-6-deoxy-alpha-D-glucose(2-) + H2O | cytosol | 4.2.1.46 | WP_001226597.1 or BC69_RS22470 | -
ATP:D-ribose-5-phosphate 1-phosphotransferase | ATP + alpha-D-Ribose 5-phosphate ⇌ ADP + H+ + D-Ribose 1,5-bisphosphate | cytosol | - | BC69_RS08090 or WP_000068079.1 | -

Subsystem: Nucleotide sugar metabolism